One subsystem of Lactobacillus acidophilus (jmcamza/biotech-strains-gems), a genome-scale metabolic model of Lactobacillus acidophilus: 22 reactions and 21 genes.
The model file names no subsystems; reactions are grouped by the subsystem or pathway that their identifiers have in BiGG, VMH, KEGG or MetaCyc, so a group may be only a fragment of its pathway.

- 5-amino-1-(5-phospho-D-ribosyl)imidazole-4-carboxylate <-> 5-phosphoribosyl-5-carboxyaminoimidazole in the cytosol. Phosphoribosylaminoimidazole carboxylase (mutase rxn) (EC 5.4.99.18), encoded by purE [WP_003548377_1].
- L-Aspartate + Carbamoyl phosphate -> N-Carbamoyl-L-aspartate + H+ + Phosphate in the cytosol. Aspartate carbamoyltransferase (EC 2.1.3.2), encoded by SO785_RS01990 [WP_003548032_1].
- (S)-Dihydroorotate + H2O <-> N-Carbamoyl-L-aspartate + H+ in the cytosol. Dihydroorotase (EC 3.5.2.3), encoded by WP_011254442.1.
- ATP + L-Glutamine + H2O + UTP -> ADP + CTP + L-Glutamate + 2 H+ + Phosphate in the cytosol. CTP synthase (glutamine) (EC 6.3.4.2), encoded by SO785_RS07590 [WP_011254085_1].
- (S)-Dihydroorotate + O2 -> Hydrogen peroxide + Orotate in the cytosol. Dihydoorotic acid dehydrogenase  irreversible (EC 1.3.99.11), no gene assigned.
- Orotidine 5'-phosphate + Diphosphate <-> Orotate + 5-Phospho-alpha-D-ribose 1-diphosphate in the cytosol. Orotate phosphoribosyltransferase (EC 2.4.2.10), encoded by WP_003548040.1.
- L-Glutamine + H2O + 5-Phospho-alpha-D-ribose 1-diphosphate -> L-Glutamate + Diphosphate + 5-Phospho-beta-D-ribosylamine in the cytosol. Glutamine phosphoribosyldiphosphate amidotransferase (EC 2.4.2.14), encoded by WP_011254496.1.
- ATP + Glycine + 5-Phospho-beta-D-ribosylamine <-> ADP + N1-(5-Phospho-D-ribosyl)glycinamide + H+ + Phosphate in the cytosol. Phosphoribosylglycinamide synthase (EC 6.3.4.13), encoded by purD [WP_003548355_1] or purM [WP_011254495_1].
- 10-Formyltetrahydrofolate + N1-(5-Phospho-D-ribosyl)glycinamide <-> N2-Formyl-N1-(5-phospho-D-ribosyl)glycinamide + H+ + 5,6,7,8-Tetrahydrofolate in the cytosol. Phosphoribosylglycinamide formyltransferase (EC 2.1.2.2), encoded by purN [WP_003548358_1].
- 10-Formyltetrahydrofolate + 5-Amino-1-(5-Phospho-D-ribosyl)imidazole-4-carboxamide <-> 5-Formamido-1-(5-phospho-D-ribosyl)imidazole-4-carboxamide + 5,6,7,8-Tetrahydrofolate in the cytosol. Phosphoribosylaminoimidazolecarboxamide formyltransferase (EC 2.1.2.3), encoded by purH [WP_003548356_1].
- H+ + Orotidine 5'-phosphate -> CO2 + UMP in the cytosol. Orotidine-5'-phosphate decarboxylase (EC 4.1.1.23), encoded by pyrF [WP_003548039_1].
- ATP + 2-(Formamido)-N1-(5-phospho-D-ribosyl)acetamidine -> ADP + 5-amino-1-(5-phospho-D-ribosyl)imidazole + 2 H+ + Phosphate in the cytosol. Phosphoribosylaminoimidazole synthase (EC 6.3.3.1), encoded by purM [WP_011254495_1].
- 5-amino-1-(5-phospho-D-ribosyl)imidazole + ATP + Bicarbonate -> 5-phosphoribosyl-5-carboxyaminoimidazole + ADP + H+ + Phosphate in the cytosol. Phosphoribosylaminoimidazole carboxylase (EC 6.3.4.18), encoded by WP_080542560.1.
- 5-amino-1-(5-phospho-D-ribosyl)imidazole-4-carboxylate + L-Aspartate + ATP -> (S)-2-[5-Amino-1-(5-phospho-D-ribosyl)imidazole-4-carboxamido]succinate + ADP + H+ + Phosphate in the cytosol. Phosphoribosylaminoimidazolesuccinocarboxamide synthase (EC 6.3.2.6), encoded by purC [WP_003548371_1].
- (S)-2-[5-Amino-1-(5-phospho-D-ribosyl)imidazole-4-carboxamido]succinate <-> 5-Amino-1-(5-Phospho-D-ribosyl)imidazole-4-carboxamide + Fumarate in the cytosol. Adenylosuccinate lyase (EC 4.3.2.2), encoded by purB [WP_011254607_1].
- N6-(1,2-Dicarboxyethyl)-AMP <-> AMP + Fumarate in the cytosol. Adenylsuccinate lyase (EC 4.3.2.2), encoded by purB [WP_011254607_1].
- L-Aspartate + GTP + IMP -> N6-(1,2-Dicarboxyethyl)-AMP + GDP + 2 H+ + Phosphate in the cytosol. Adenylosuccinate synthase (EC 6.3.4.4), encoded by SO785_RS09140 [WP_003549585_1].
- DATP + GMP <-> DADP + GDP in the cytosol. Guanylate kinase  GMPdATP (EC 2.7.4.8), encoded by WP_003547929.1.
- GMP + 2 H+ + Nicotinamide adenine dinucleotide phosphate - reduced -> IMP + Nicotinamide adenine dinucleotide phosphate + Ammonium in the cytosol. GMP reductase (EC 1.7.1.7), encoded by SO785_RS09135 [WP_011254608_1].
- H2O + IMP + Nicotinamide adenine dinucleotide -> H+ + Nicotinamide adenine dinucleotide - reduced + Xanthosine 5'-phosphate in the cytosol. IMP dehydrogenase (EC 1.1.1.205), encoded by guaB [WP_011254072_1].
- ATP + Ammonium + Xanthosine 5'-phosphate -> AMP + GMP + 2 H+ + Diphosphate in the cytosol. GMP synthase (EC 6.3.5.2), encoded by SO785_RS03475 [WP_011254328_1].
- ATP + L-Glutamine + H2O + Xanthosine 5'-phosphate -> AMP + L-Glutamate + GMP + 2 H+ + Diphosphate in the cytosol. GMP synthase (EC 6.3.5.2), encoded by mnmA [WP_003546824_1] or guaA [WP_003548925_1] or SO785_RS03475 [WP_011254328_1].

Subsystem: Purine and Pyrimidine Biosynthesis